A KEGG organism pathway
Organism: Staphylococcus xylosus C2a (Prokaryotes > Bacteria > Bacilli > Staphylococcus)
Genes are placed on KEGG's reference pathway by orthology. The organism may not use every step.

Reactions:
Phenylpyruvate <=> L-Phenylalanine. L-Phenylalanine + 2-Oxoglutarate <=> Phenylpyruvate + L-Glutamate (R00694, EC 2.6.1.9). Catalysed by histidinol-phosphate aminotransferase: hisC (SXYL_00465), hisC2 (SXYL_02126).
D-Phenylalanine <=> Phenylpyruvate. D-Phenylalanine + 2-Oxoglutarate <=> Phenylpyruvate + D-Glutamate (R01582, EC 2.6.1.21). Catalysed by D-alanine transaminase: dat (SXYL_01115).

The pathway described above: Phenylalanine metabolism - Staphylococcus xylosus C2a
KEGG pathway sxo00360
Class: Metabolism > Amino acid metabolism
